Phenylalanine, tyrosine and tryptophan biosynthesis in Olsenella uli DSM 7084
Subsystem of . (ModelSEED/MicrobiomeNotebooks), a genome-scale metabolic model of Olsenella uli DSM 7084. It holds 19 reactions and 14 genes.
The model file names no subsystems; reactions are grouped by the subsystem or pathway that their identifiers have in BiGG, VMH, KEGG or MetaCyc, so a group may be only a fragment of its pathway.

1. L-arogenate:NADP+ oxidoreductase (rxn00526_c0), EC 1.3.1.78, 1.3.1.79
   NADP + Pretyrosine => NADPH + CO2 + L-Tyrosine  (cytosol)
   Genes: JJBAFO_08795

2. ATP:shikimate 3-phosphotransferase (rxn01739_c0), EC 2.7.1.71
   ATP + Shikimate => ADP + H+ + 3-phosphoshikimate  (cytosol)
   Genes: JJBAFO_07380

3. Phosphoenolpyruvate:3-phosphoshikimate 5-O-(1-carboxyvinyl)-transferase (rxn02476_c0), EC 2.5.1.19
   Phosphoenolpyruvate + 3-phosphoshikimate <=> Phosphate + 5-O--1-Carboxyvinyl-3-phosphoshikimate  (cytosol)
   Genes: JJBAFO_08805

4. 5-O-(1-Carboxyvinyl)-3-phosphoshikimate phosphate-lyase (chorismate-forming) (rxn01255_c0), EC 4.2.3.5
   5-O--1-Carboxyvinyl-3-phosphoshikimate => Phosphate + Chorismate  (cytosol)
   Genes: JJBAFO_08810

5. Chorismate pyruvatemutase (rxn01256_c0), EC 5.4.99.5
   Chorismate => Prephenate  (cytosol)
   Genes: JJBAFO_08815 or JJBAFO_08815

6. Prephenate:NAD+ oxidoreductase(decarboxylating) (rxn01268_c0), EC 1.3.1.12
   NAD + Prephenate => NADH + CO2 + p-hydroxyphenylpyruvate  (cytosol)
   Genes: JJBAFO_08805

7. prephenate hydro-lyase (decarboxylating; phenylpyruvate-forming) (rxn01000_c0), EC 4.2.1.51, 4.2.1.91
   H+ + Prephenate => H2O + CO2 + Phenylpyruvate  (cytosol)
   Genes: JJBAFO_08815 or JJBAFO_08815

8. L-arogenate:2-oxoglutarate aminotransferase (rxn01270_c0), EC 2.6.1.57, 2.6.1.78
   Oxaloacetate + Pretyrosine <=> L-Aspartate + Prephenate  (cytosol)
   Genes: JJBAFO_03490

9. Chorismate pyruvate-lyase (amino-accepting) (rxn00727_c0), EC 4.1.3.27
   L-Glutamine + Chorismate => Anthranilate + Pyruvate + L-Glutamate + H+  (cytosol)

10. N-(5-Phospho-D-ribosyl)anthranilate:pyrophosphate phosphoribosyl-transferase (rxn00791_c0), EC 2.4.2.18
   Anthranilate + PRPP => PPi + H+ + N-5-phosphoribosyl-anthranilate  (cytosol)

11. N-(5-Phospho-beta-D-ribosyl)anthranilate ketol-isomerase (rxn02508_c0), EC 5.3.1.24
   N-5-phosphoribosyl-anthranilate <=> 1-(2-carboxyphenylamino)-1-deoxyribulose 5-phosphate  (cytosol)
   Genes: JJBAFO_05260

12. 1-(2-Carboxyphenylamino)-1-deoxy-D-ribulose-5-phosphate carboxy-lyase(cyclizing) (rxn02507_c0), EC 4.1.1.48
   H+ + 1-(2-carboxyphenylamino)-1-deoxyribulose 5-phosphate => H2O + CO2 + Indoleglycerol phosphate  (cytosol)

13. (1S,2R)-1-C-(indol-3-yl)glycerol 3-phosphate D-glyceraldehyde-3-phosphate-lyase (rxn01682_c0), EC 4.1.2.8, 4.2.1.20
   Indoleglycerol phosphate <=> Glyceraldehyde3-phosphate + indol  (cytosol)
   Genes: JJBAFO_06780

14. L-serine hydro-lyase (adding indole; L-tryptophan-forming) (rxn00474_c0), EC 4.2.1.122, 4.2.1.20
   L-Serine + indol => H2O + L-Tryptophan  (cytosol)
   Genes: JJBAFO_06780

15. Shikimate:NADP+ 3-oxidoreductase (rxn01740_c0), EC 1.1.1.25, 1.1.1.282
   NADP + Shikimate <=> NADPH + H+ + 3-Dehydroshikimate  (cytosol)
   Genes: JJBAFO_08820

16. Phosphoenolpyruvate:D-erythrose-4-phosphate C-(1-carboxyvinyl)transferase (phosphate hydrolysing, 2-carboxy-2-oxoethyl-forming) (rxn01332_c0), EC 2.5.1.54, 4.1.2.15
   H2O + Phosphoenolpyruvate + D-Erythrose4-phosphate => Phosphate + DAHP  (cytosol)
   Genes: JJBAFO_08790 and JJBAFO_07240

17. 2-Dehydro-3-deoxy-D-arabino-heptonate 7-phosphate phosphate-lyase (cyclyzing) (rxn02212_c0), EC 4.2.3.4
   DAHP => Phosphate + 5-Dehydroquinate  (cytosol)
   Genes: JJBAFO_07385 or JJBAFO_08800

18. 3-Dehydroquinate hydro-lyase (rxn02213_c0), EC 4.2.1.10
   5-Dehydroquinate => H2O + 3-Dehydroshikimate  (cytosol)
   Genes: JJBAFO_08825

19. L-arogenate:NAD+ oxidoreductase (rxn00525_c0), EC 1.3.1.43, 1.3.1.79
   NAD + Pretyrosine => NADH + CO2 + L-Tyrosine  (cytosol)
   Genes: JJBAFO_08795